Cardiolipin Biosynthesis CL(10:0/i-13:0/18:0/a-25:0) (SMP0180731, PW182423)

Organism: Homo sapiens
Category: Metabolite Pathway / Metabolic

Description
Cardiolipin (CL) is an important component of the inner mitochondrial membrane where it constitutes about 20% of the total lipid composition. It is essential for the optimal function of numerous enzymes that are involved in mitochondrial energy metabolism (Wikipedia). Cardiolipin biosynthesis occurs mainly in the mitochondria, but there also exists an alternative synthesis route for CDP-diacylglycerol that takes place in the endoplasmic reticulum. This second route may supplement this pathway. All membrane-localized enzymes are coloured dark green in the image. First, dihydroxyacetone phosphate (or glycerone phosphate) from glycolysis is used by the cytosolic enzyme glycerol-3-phosphate dehydrogenase [NAD(+)] to synthesize sn-glycerol 3-phosphate. Second, the mitochondrial outer membrane enzyme glycerol-3-phosphate acyltransferase esterifies an acyl-group to the sn-1 position of sn-glycerol 3-phosphate to form 1-acyl-sn-glycerol 3-phosphate (lysophosphatidic acid or LPA). Third, the enzyme 1-acyl-sn-glycerol-3-phosphate acyltransferase converts LPA into phosphatidic acid (PA or 1,2-diacyl-sn-glycerol 3-phosphate) by esterifying an acyl-group to the sn-2 position of the glycerol backbone. PA is then transferred to the inner mitochondrial membrane to continue cardiolipin synthesis. Fourth, magnesium-dependent phosphatidate cytidylyltransferase catalyzes the conversion of PA into CDP-diacylglycerol. Fifth, CDP-diacylglycerol--glycerol-3-phosphate 3-phosphatidyltransferase synthesizes phosphatidylglycerophosphate (PGP). Sixth, phosphatidylglycerophosphatase and protein-tyrosine phosphatase dephosphorylates PGP to form phosphatidylglycerol (PG). Last, cardiolipin synthase catalyzes the synthesis of cardiolipin by transferring a phosphatidyl group from a second CDP-diacylglycerol to PG. It requires a divalent metal cation cofactor.

Reactions among these elements
1. Dihydroxyacetone phosphate + NADH => Glycerol 3-phosphate + NAD; catalyst: Glycerol-3-phosphate dehydrogenase [NAD(+)], cytoplasmic (GPD1)
2. Decanoyl-CoA + Glycerol 3-phosphate => Coenzyme A + LysoPA(10:0/0:0); catalyst: Glycerol-3-phosphate acyltransferase (GPAM), glycerol-3-phosphate acyltransferase
3. LysoPA(10:0/0:0) + Isotridecanoyl-CoA => Coenzyme A + PA(10:0/i-13:0); catalyst: 1-Acyl-sn-glycerol-3-phosphate acyltransferase epsilon

Proteins
Glycerol-3-phosphate dehydrogenase [NAD(+)], cytoplasmic (GPD1, P21695); 1-Acyl-sn-glycerol-3-phosphate acyltransferase epsilon (AGPAT5, Q9NUQ2); Phosphatidate cytidylyltransferase 2 (CDS2, O95674); CDP-diacylglycerol--glycerol-3-phosphate 3-phosphatidyltransferase, mitochondrial (PGS1, Q32NB8); Phosphatidylglycerophosphatase and protein-tyrosine phosphatase 1 (PTPMT1, Q8WUK0); Glycerol-3-phosphate acyltransferase

Genes in the diagram
GPAM

Metabolites
Coenzyme A; Cytidine monophosphate; Cytidine triphosphate; Decanoyl-CoA; Dihydroxyacetone phosphate; Glycerol 3-phosphate; Hydrogen Ion; Isotridecanoyl-CoA; LysoPA(10:0/0:0); NAD; NADH; PA(10:0/i-13:0); PG(16:0/16:0); Phosphate; Pyrophosphate; Water

References
PMID 16678169, PMID 21173190, PMID 22409430, PMID 18238778, PMID 16460752, PMID 24549054, PMID 7772607, PMID 14702039, PMID 17974005